Generated by homology with MetaCyc database (JunGeng/Microbiota-D3): TCA cycle II (plants and fungi)
Organism: Edwardsiella tarda
7 reactions and 8 genes.

1. fumarase;fumarate hydratase;fumarase C;fumarase A;fumarase B (FUMHYDR-RXN), EC 4.2.1.2
   (S)-malate <-> fumarate + H2O  (system)
   Genes: fumA or WP_005294022.1
   Rhea 12463; KEGG R01082

2. 2-ketoglutarate dehydrogenase;dihydrolipoamide dehydrogenase;2-oxoglutarate dehydrogenase (2OXOGLUTARATEDEH-RXN)
   2-oxoglutarate + coenzyme A + NAD+ -> CO2 + NADH + succinyl-CoA  (system)
   Genes: WP_005282735.1 or sucA
   Rhea 27787; KEGG R08549

3. succinyl-CoA synthetase (ADP-forming);succinate-CoA ligase;Succinyl-CoA ligase;succinyl-CoA ligase (SUCCCOASYN-RXN), EC 6.2.1.5
   ATP + coenzyme A + succinate <-> ADP + phosphate + succinyl-CoA  (system)
   Genes: sucD
   Rhea 17664; KEGG R00405

4. malate dehydrogenase;malate dehydrogenase (NAD-linked);malate dehydrogenase (NAD) (MALATE-DEH-RXN), EC 1.1.1.37
   (S)-malate + NAD+ <-> NADH + oxaloacetate + H+  (system)
   Genes: mdh
   Rhea 21435; KEGG R00342

5. citrate synthase (CITSYN-RXN), EC 2.3.3.16, 2.3.3.1
   acetyl-CoA + oxaloacetate + H2O -> citrate + coenzyme A + H+  (system)
   Genes: K8O98_RS14205
   Rhea 16846; KEGG R00351

6. citrate hydro-lyase;citrate dehydratase;citrate hydro-lyase (cis-aconitate-forming);aconitase;aconitate hydratase;Cytoplasmic aconitate hydratase (ACONITATEDEHYDR-RXN)
   citrate <-> cis-aconitate + H2O  (system)
   Genes: WP_071990262.1
   Rhea 10231; KEGG R01325

7. D-threo-isocitrate hydro-lyase (cis-aconitate-forming);aconitate hydratase;aconitase (ACONITATEHYDR-RXN)
   cis-aconitate + H2O <-> D-threo-isocitrate  (system)
   Genes: WP_071990262.1
   Rhea 22147; KEGG R01900

Genes: fumA, WP_005294022.1, K8O98_RS14205, WP_071990262.1, WP_005282735.1, sucA, sucD, mdh